# Chlorocyclohexane and chlorobenzene degradation - Achromobacter sp. HNDS-1
KEGG pathway achh00361
Organism: Achromobacter sp. HNDS-1 (Prokaryotes > Bacteria > Betaproteobacteria > Achromobacter)
Genes are placed on KEGG's reference pathway by orthology. The organism may not use every step.
Only part of this genome's gene assignments is listed here.
Class: Metabolism > Xenobiotics biodegradation and metabolism

Reactions:
  3-Chloro-cis,cis-muconate => Protoanemonin. 3-Chloro-cis,cis-muconate <=> Protoanemonin + Hydrochloric acid + CO2 (R05390, EC 5.5.1.1). Catalysed by muconate cycloisomerase: ABFG95_27510.
